Generated from BioCyc Pathway/Genome Database (SystemsBioinformatics/pub-data): L-phenylalanine biosynthesis I
Organism: Pseudomonas putida KT2440
3 reactions and 3 genes.
The model file names no subsystems; reactions are grouped by the subsystem or pathway that their identifiers have in BiGG, VMH, KEGG or MetaCyc, so a group may be only a fragment of its pathway.

- chorismate -> prephenate in the CCO-CYTOSOL. Chorismate pyruvatemutase (EC 5.4.99.5), encoded by PP_1769. BIOCYC: CHORISMATEMUT-RXN
- prephenate + H+ -> keto-phenylpyruvate + CO2 + H2O in the CCO-CYTOSOL. Prephenate hydro-lyase (decarboxylating) (EC 4.2.1.51), encoded by PP_1769. BIOCYC: PREPHENATEDEHYDRAT-RXN
- keto-phenylpyruvate + L-glutamate <-> L-phenylalanine + 2-oxoglutarate in the CCO-CYTOSOL. L-Phenylalanine:2-oxoglutarate aminotransferase (EC 2.6.1.57), encoded by (PP_1972) or (PP_4692). BIOCYC: PHEAMINOTRANS-RXN

Genes: PP_1769, PP_1972, PP_4692